Organism: Mus musculus
Category: Metabolic
Propagated by homology from PW025747

Description
A triglyceride (TG, triacylglycerol, TAG, or triacylglyceride) is an ester derived from glycerol and three fatty acids. Triglycerides are the main constituents of body fat in humans and other animals, as well as vegetable fat. They are also present in the blood to enable the bidirectional transference of adipose fat and blood glucose from the liver, and are a major component of human skin oils. (Wikipedia) De novo biosynthesis of triglycerides is also known as the phosphatidic acid pathway, and it is mainly associated with the liver and adipose tissue. All membrane-localized enzymes are coloured dark green in the image. First, dihydroxyacetone phosphate (or glycerone phosphate) from glycolysis is used by the cytosolic enzyme glycerol-3-phosphate dehydrogenase [NAD(+)] to synthesize sn-glycerol 3-phosphate. Second, the mitochondrial outer membrane enzyme glycerol-3-phosphate acyltransferase esterifies an acyl-group to the sn-1 position of sn-glycerol 3-phosphate to form 1-acyl-sn-glycerol 3-phosphate (lysophosphatidic acid or LPA). The next three steps are localized to the endoplasmic reticulum membrane. The enzyme 1-acyl-sn-glycerol-3-phosphate acyltransferase converts LPA into phosphatidic acid (1,2-diacyl-sn-glycerol 3-phosphate) by esterifying an acyl-group to the sn-2 position of the glycerol backbone. Next, magnesium-dependent phosphatidate phosphatase catalyzes the conversion of phosphatidic acid into diacylglycerol. Last, the enzyme diacylglycerol O-acyltransferase synthesizes triacylglycerol from diacylglycerol and a fatty acyl-CoA.

Reactions among these elements
1. Dihydroxyacetone phosphate + NADH => Glycerol 3-phosphate + NAD; catalyst: Glycerol-3-phosphate dehydrogenase [NAD(+)], cytoplasmic (Gpd1)
2. Arachidonyl-CoA + Glycerol 3-phosphate => Coenzyme A + LysoPA(20:4(5Z,8Z,11Z,14Z)/0:0); catalyst: Glycerol-3-phosphate acyltransferase (Gpam)
3. LysoPA(20:4(5Z,8Z,11Z,14Z)/0:0) + γ-Linolenoyl-CoA => Coenzyme A + PA(20:4(5Z,8Z,11Z,14Z)/18:3(6Z,9Z,12Z)); catalyst: 1-Acyl-sn-glycerol-3-phosphate acyltransferase
4. PA(20:4(5Z,8Z,11Z,14Z)/18:3(6Z,9Z,12Z)) + Water => DG(20:4(5Z,8Z,11Z,14Z)/18:3(6Z,9Z,12Z)/0:0) + Phosphate; catalyst: Phosphatidate phosphatase
5. DG(20:4(5Z,8Z,11Z,14Z)/18:3(6Z,9Z,12Z)/0:0) + α-Linolenoyl-CoA => TG(20:4(5Z,8Z,11Z,14Z)/18:3(6Z,9Z,12Z)/18:3(9Z,12Z,15Z)) + Coenzyme A; catalyst: Diacylglycerol O-acyltransferase

Proteins
Glycerol-3-phosphate dehydrogenase [NAD(+)], cytoplasmic (Gpd1, P13707); Glycerol-3-phosphate dehydrogenase [NAD(+)], cytoplasmic (Gpd1, Q5DTS5); Glycerol-3-phosphate acyltransferase; 1-acyl-sn-glycerol-3-phosphate acyltransferase

Genes in the diagram
Gpam, Agpat1, Lpin1, Dgat1

Metabolites
Arachidonyl-CoA; Coenzyme A; DG(20:4(5Z,8Z,11Z,14Z)/18:3(6Z,9Z,12Z)/0:0); Dihydroxyacetone phosphate; Glycerol 3-phosphate; Hydrogen Ion; LysoPA(20:4(5Z,8Z,11Z,14Z)/0:0); NAD; NADH; PA(20:4(5Z,8Z,11Z,14Z)/18:3(6Z,9Z,12Z)); Phosphate; TG(20:4(5Z,8Z,11Z,14Z)/18:3(6Z,9Z,12Z)/18:3(9Z,12Z,15Z)); Water; α-Linolenoyl-CoA; γ-Linolenoyl-CoA

Pathway: De Novo Triacylglycerol Biosynthesis TG(20:4(5Z,8Z,11Z,14Z)/18:3(6Z,9Z,12Z)/18:3(9Z,12Z,15Z)) (PW139661)